One subsystem of blankName (saracardoso/Metabolic_Models), a genome-scale metabolic model of Homo sapiens: 118 reactions and 107 genes.

reaction | equation | compartment | EC | gene rule | PMID
MAR00931 | arachidonate + H+ + NADPH + O2 -> 7-HETE + H2O + NADP+ | cytosol | 1.14.14.1 | CYP3A43 or CYP2D6 or CYP3A5 or CYP2C18 or CYP2E1 or CYP2J2 or CYP19A1 or CYP1B1 or CYP2C9 or CYP2C8 or CYP1A1 or CYP1A2 or CYP4B1 or CYP2U1 or CYP3A4 or CYP3A7 or CYP2C19 or CYP2S1 or CYP4F11 or CYP4Z1 or CYP4F12 or CYP4X1 or CYP4F8 or CYP2B6 or CYP2F1 or CYP2A13 or CYP2A7 or CYP2A6 or CYP3A7-CYP3A51P | -
MAR00932 | arachidonate + H+ + NADPH + O2 -> 8-HETE + H2O + NADP+ | cytosol | 1.14.14.1 | CYP3A43 or CYP2D6 or CYP3A5 or CYP2C18 or CYP2E1 or CYP2J2 or CYP19A1 or CYP1B1 or CYP2C9 or CYP2C8 or CYP1A1 or CYP1A2 or CYP4B1 or CYP2U1 or CYP3A4 or CYP3A7 or CYP2C19 or CYP2S1 or CYP4F11 or CYP4Z1 or CYP4F12 or CYP4X1 or CYP4F8 or CYP2B6 or CYP2F1 or CYP2A13 or CYP2A7 or CYP2A6 or CYP3A7-CYP3A51P | -
MAR00933 | arachidonate + H+ + NADPH + O2 -> 9-HETE + H2O + NADP+ | cytosol | 1.14.14.1 | CYP3A43 or CYP2D6 or CYP3A5 or CYP2C18 or CYP2E1 or CYP2J2 or CYP19A1 or CYP1B1 or CYP2C9 or CYP2C8 or CYP1A1 or CYP1A2 or CYP4B1 or CYP2U1 or CYP3A4 or CYP3A7 or CYP2C19 or CYP2S1 or CYP4F11 or CYP4Z1 or CYP4F12 or CYP4X1 or CYP4F8 or CYP2B6 or CYP2F1 or CYP2A13 or CYP2A7 or CYP2A6 or CYP3A7-CYP3A51P | -
MAR00934 | arachidonate + H+ + NADPH + O2 -> 10-HETE + H2O + NADP+ | cytosol | 1.14.14.1 | CYP3A43 or CYP2D6 or CYP3A5 or CYP2C18 or CYP2E1 or CYP2J2 or CYP19A1 or CYP1B1 or CYP2C9 or CYP2C8 or CYP1A1 or CYP1A2 or CYP4B1 or CYP2U1 or CYP3A4 or CYP3A7 or CYP2C19 or CYP2S1 or CYP4F11 or CYP4Z1 or CYP4F12 or CYP4X1 or CYP4F8 or CYP2B6 or CYP2F1 or CYP2A13 or CYP2A7 or CYP2A6 or CYP3A7-CYP3A51P | -
MAR00935 | arachidonate + H+ + NADPH + O2 -> 11-HETE + H2O + NADP+ | cytosol | 1.14.14.1 | CYP3A43 or CYP2D6 or CYP3A5 or CYP2C18 or CYP2E1 or CYP2J2 or CYP19A1 or CYP1B1 or CYP2C9 or CYP2C8 or CYP1A1 or CYP1A2 or CYP4B1 or CYP2U1 or CYP3A4 or CYP3A7 or CYP2C19 or CYP2S1 or CYP4F11 or CYP4Z1 or CYP4F12 or CYP4X1 or CYP4F8 or CYP2B6 or CYP2F1 or CYP2A13 or CYP2A7 or CYP2A6 or CYP3A7-CYP3A51P | -
MAR00936 | arachidonate + H+ + NADPH + O2 -> 13-HETE + H2O + NADP+ | cytosol | 1.14.14.1 | CYP3A43 or CYP2D6 or CYP3A5 or CYP2C18 or CYP2E1 or CYP2J2 or CYP19A1 or CYP1B1 or CYP2C9 or CYP2C8 or CYP1A1 or CYP1A2 or CYP4B1 or CYP2U1 or CYP3A4 or CYP3A7 or CYP2C19 or CYP2S1 or CYP4F11 or CYP4Z1 or CYP4F12 or CYP4X1 or CYP4F8 or CYP2B6 or CYP2F1 or CYP2A13 or CYP2A7 or CYP2A6 or CYP3A7-CYP3A51P | -
MAR00937 | arachidonate + H+ + NADPH + O2 -> 16(R)-HETE + H2O + NADP+ | cytosol | 1.14.14.1 | CYP3A43 or CYP2D6 or CYP3A5 or CYP2C18 or CYP2E1 or CYP2J2 or CYP19A1 or CYP1B1 or CYP2C9 or CYP2C8 or CYP1A1 or CYP1A2 or CYP4B1 or CYP2U1 or CYP3A4 or CYP3A7 or CYP2C19 or CYP2S1 or CYP4F11 or CYP4Z1 or CYP4F12 or CYP4X1 or CYP4F8 or CYP2B6 or CYP2F1 or CYP2A13 or CYP2A7 or CYP2A6 | -
MAR00938 | arachidonate + H+ + NADPH + O2 -> 17-HETE + H2O + NADP+ | cytosol | 1.14.14.1 | CYP3A43 or CYP2D6 or CYP3A5 or CYP2C18 or CYP2E1 or CYP2J2 or CYP19A1 or CYP1B1 or CYP2C9 or CYP2C8 or CYP1A1 or CYP1A2 or CYP4B1 or CYP2U1 or CYP3A4 or CYP3A7 or CYP2C19 or CYP2S1 or CYP4F11 or CYP4Z1 or CYP4F12 or CYP4X1 or CYP4F8 or CYP2B6 or CYP2F1 or CYP2A13 or CYP2A7 or CYP2A6 or CYP3A7-CYP3A51P | -
MAR00939 | arachidonate + H+ + NADPH + O2 -> 18-HETE + H2O + NADP+ | cytosol | 1.14.14.1 | CYP3A43 or CYP2D6 or CYP3A5 or CYP2C18 or CYP2E1 or CYP2J2 or CYP19A1 or CYP1B1 or CYP2C9 or CYP2C8 or CYP1A1 or CYP1A2 or CYP4B1 or CYP2U1 or CYP3A4 or CYP3A7 or CYP2C19 or CYP2S1 or CYP4F11 or CYP4Z1 or CYP4F12 or CYP4X1 or CYP4F8 or CYP2B6 or CYP2F1 or CYP2A13 or CYP2A7 or CYP2A6 or CYP3A7-CYP3A51P | -
MAR00940 | arachidonate + H+ + NADPH + O2 -> 19(S)-HETE + H2O + NADP+ | cytosol | 1.14.14.1 | CYP3A43 or CYP2D6 or CYP3A5 or CYP2C18 or CYP2E1 or CYP2J2 or CYP19A1 or CYP1B1 or CYP2C9 or CYP2C8 or CYP1A1 or CYP1A2 or CYP4B1 or CYP2U1 or CYP3A4 or CYP3A7 or CYP2C19 or CYP2S1 or CYP4F11 or CYP4Z1 or CYP4F12 or CYP4X1 or CYP4F8 or CYP2B6 or CYP2F1 or CYP2A13 or CYP2A7 or CYP2A6 | -
MAR00941 | arachidonate + H+ + NADPH + O2 -> 20-hydroxy-arachidonate + H2O + NADP+ | cytosol | 1.14.15.3 | CYP4A22 or CYP4A11 | - Closed in the default model.
MAR00942 | arachidonate + H+ + NADPH + O2 -> 5,6-EET + H2O + NADP+ | cytosol | 1.14.14.1 | CYP3A43 or CYP2D6 or CYP3A5 or CYP2C18 or CYP2E1 or CYP2J2 or CYP19A1 or CYP1B1 or CYP2C9 or CYP2C8 or CYP1A1 or CYP1A2 or CYP4B1 or CYP2U1 or CYP3A4 or CYP3A7 or CYP2C19 or CYP2S1 or CYP4F11 or CYP4Z1 or CYP4F12 or CYP4X1 or CYP4F8 or CYP2B6 or CYP2F1 or CYP2A13 or CYP2A7 or CYP2A6 | - Closed in the default model.
MAR00945 | 5,6-EET + H2O -> 5,6-DHET | cytosol | 3.3.2.9, 3.3.2.10 | EPHX2 or EPHX1 | -
MAR00943 | arachidonate + FADH2 + O2 -> 5,6-EET + FAD + H2O | cytosol | 1.14.14.1 | CYP3A43 or CYP2D6 or CYP3A5 or CYP2C18 or CYP2E1 or CYP2J2 or CYP19A1 or CYP1B1 or CYP2C9 or CYP2C8 or CYP1A1 or CYP1A2 or CYP4B1 or CYP2U1 or CYP3A4 or CYP3A7 or CYP2C19 or CYP2S1 or CYP4F11 or CYP4Z1 or CYP4F12 or CYP4X1 or CYP4F8 or CYP2B6 or CYP2F1 or CYP2A13 or CYP2A7 or CYP2A6 or CYP3A7-CYP3A51P | 8651708 Closed in the default model.
MAR00944 | arachidonate + FADH2 + O2 -> 5,6-EET + FAD + H2O | endoplasmic reticulum | 1.14.14.1 | CYP3A43 or CYP2D6 or CYP3A5 or CYP2C18 or CYP2E1 or CYP2J2 or CYP19A1 or CYP1B1 or CYP2C9 or CYP2C8 or CYP1A1 or CYP1A2 or CYP4B1 or CYP2U1 or CYP3A4 or CYP3A7 or CYP2C19 or CYP2S1 or CYP4F11 or CYP4Z1 or CYP4F12 or CYP4X1 or CYP4F8 or CYP2B6 or CYP2F1 or CYP2A13 or CYP2A7 or CYP2A6 or CYP3A7-CYP3A51P | 8651708
MAR00946 | arachidonate + H+ + NADPH + O2 -> 8,9-EET + H2O + NADP+ | cytosol | 1.14.14.1 | CYP3A43 or CYP2D6 or CYP3A5 or CYP2C18 or CYP2E1 or CYP2J2 or CYP19A1 or CYP1B1 or CYP2C9 or CYP2C8 or CYP1A1 or CYP1A2 or CYP4B1 or CYP2U1 or CYP3A4 or CYP3A7 or CYP2C19 or CYP2S1 or CYP4F11 or CYP4Z1 or CYP4F12 or CYP4X1 or CYP4F8 or CYP2B6 or CYP2F1 or CYP2A13 or CYP2A7 or CYP2A6 | - Closed in the default model.
MAR00949 | 8,9-EET + H2O -> 8,9-DHET | cytosol | 3.3.2.9, 3.3.2.10 | EPHX2 or EPHX1 | -
MAR00947 | arachidonate + FADH2 + O2 -> 8,9-EET + FAD + H2O | cytosol | 1.14.14.1 | CYP3A43 or CYP2D6 or CYP3A5 or CYP2C18 or CYP2E1 or CYP2J2 or CYP19A1 or CYP1B1 or CYP2C9 or CYP2C8 or CYP1A1 or CYP1A2 or CYP4B1 or CYP2U1 or CYP3A4 or CYP3A7 or CYP2C19 or CYP2S1 or CYP4F11 or CYP4Z1 or CYP4F12 or CYP4X1 or CYP4F8 or CYP2B6 or CYP2F1 or CYP2A13 or CYP2A7 or CYP2A6 or CYP3A7-CYP3A51P | 8651708 Closed in the default model.
MAR00948 | arachidonate + FADH2 + O2 -> 8,9-EET + FAD + H2O | endoplasmic reticulum | 1.14.14.1 | CYP3A43 or CYP2D6 or CYP3A5 or CYP2C18 or CYP2E1 or CYP2J2 or CYP19A1 or CYP1B1 or CYP2C9 or CYP2C8 or CYP1A1 or CYP1A2 or CYP4B1 or CYP2U1 or CYP3A4 or CYP3A7 or CYP2C19 or CYP2S1 or CYP4F11 or CYP4Z1 or CYP4F12 or CYP4X1 or CYP4F8 or CYP2B6 or CYP2F1 or CYP2A13 or CYP2A7 or CYP2A6 or CYP3A7-CYP3A51P | 8651708
MAR00950 | arachidonate + H+ + NADPH + O2 -> 11,12-EET + H2O + NADP+ | cytosol | 1.14.14.1 | CYP3A43 or CYP2D6 or CYP3A5 or CYP2C18 or CYP2E1 or CYP2J2 or CYP19A1 or CYP1B1 or CYP2C9 or CYP2C8 or CYP1A1 or CYP1A2 or CYP4B1 or CYP2U1 or CYP3A4 or CYP3A7 or CYP2C19 or CYP2S1 or CYP4F11 or CYP4Z1 or CYP4F12 or CYP4X1 or CYP4F8 or CYP2B6 or CYP2F1 or CYP2A13 or CYP2A7 or CYP2A6 | - Closed in the default model.
MAR00953 | 11,12-EET + H2O -> 11,12-DHET | cytosol | 3.3.2.9, 3.3.2.10 | EPHX2 or EPHX1 | -
MAR01065 | 11,12-EET + ATP + CoA + 2 H2O + NAD+ + O2 -> 9,10-epoxy-(6Z,12Z)-octadecadienoic acid + acetyl-CoA + AMP + H2O2 + NADH + PPi | cytosol | 1.1.1.35, 1.3.3.6, 2.3.1.154, 2.3.1.16, 3.1.2.2, 4.2.1.17, 5.1.99.4, 6.2.1.- | ACAA1 or HSD17B10 or HADHA or ACOX3 or ACOT7 or ACOT8 or ACOT2 or ECHS1 or SLC27A1 or HSD17B4 or BAAT or HADHB or HADH or SLC27A2 or SLC27A3 or AASDH or ACOX1 or ACSF2 or SLC27A4 or ACAA2 or ACSF3 or ACOT4 or ACOT1 or AMACR | -
MAR01066 | 9,10-epoxy-(6Z,12Z)-octadecadienoic acid + ATP + CoA + 2 H2O + NAD+ + O2 -> 7,8-epoxy-(4Z,10Z)-hexadecadienoic acid + acetyl-CoA + AMP + 2 H+ + H2O2 + NADH + PPi | cytosol | 1.1.1.35, 1.3.3.6, 2.3.1.154, 2.3.1.16, 3.1.2.2, 4.2.1.17, 5.1.99.4, 6.2.1.- | ACAA1 or HSD17B10 or HADHA or ACOX3 or ACOT7 or ACOT8 or ACOT2 or ECHS1 or SLC27A1 or HSD17B4 or BAAT or HADHB or HADH or SLC27A2 or SLC27A3 or AASDH or ACOX1 or ACSF2 or SLC27A4 or ACAA2 or ACSF3 or ACOT4 or ACOT1 or AMACR | -
MAR01067 | 7,8-epoxy-(4Z,10Z)-hexadecadienoic acid + ATP + CoA + 2 H2O + NAD+ + O2 -> 5,6-epoxy-(8Z)-tetradecenoic acid + acetyl-CoA + AMP + H2O2 + NADH + PPi | cytosol | 1.1.1.35, 1.3.3.6, 2.3.1.154, 2.3.1.16, 3.1.2.2, 4.2.1.17, 5.1.99.4, 6.2.1.- | ACAA1 or HSD17B10 or HADHA or ACOX3 or ACOT7 or ACOT8 or ACOT2 or ECHS1 or SLC27A1 or HSD17B4 or BAAT or HADHB or HADH or SLC27A2 or SLC27A3 or AASDH or ACOX1 or ACSF2 or SLC27A4 or ACAA2 or ACSF3 or ACOT4 or ACOT1 or AMACR | -
MAR00951 | arachidonate + FADH2 + O2 -> 11,12-EET + FAD + H2O | cytosol | 1.14.14.1 | CYP3A43 or CYP2D6 or CYP3A5 or CYP2C18 or CYP2E1 or CYP2J2 or CYP19A1 or CYP1B1 or CYP2C9 or CYP2C8 or CYP1A1 or CYP1A2 or CYP4B1 or CYP2U1 or CYP3A4 or CYP3A7 or CYP2C19 or CYP2S1 or CYP4F11 or CYP4Z1 or CYP4F12 or CYP4X1 or CYP4F8 or CYP2B6 or CYP2F1 or CYP2A13 or CYP2A7 or CYP2A6 or CYP3A7-CYP3A51P | 8651708 Closed in the default model.
MAR00954 | arachidonate + H+ + NADPH + O2 -> 14,15-EET + H2O + NADP+ | cytosol | 1.14.14.1 | CYP3A43 or CYP2D6 or CYP3A5 or CYP2C18 or CYP2E1 or CYP2J2 or CYP19A1 or CYP1B1 or CYP2C9 or CYP2C8 or CYP1A1 or CYP1A2 or CYP4B1 or CYP2U1 or CYP3A4 or CYP3A7 or CYP2C19 or CYP2S1 or CYP4F11 or CYP4Z1 or CYP4F12 or CYP4X1 or CYP4F8 or CYP2B6 or CYP2F1 or CYP2A13 or CYP2A7 or CYP2A6 | - Closed in the default model.
MAR00957 | 14,15-EET + H2O -> 14,15-DHET | cytosol | 3.3.2.9, 3.3.2.10 | EPHX2 or EPHX1 | -
MAR01068 | 14,15-EET + ATP + CoA + 2 H2O + NAD+ + O2 -> 12,13-epoxy-(6Z,9Z)-octadecadienoic acid + acetyl-CoA + AMP + H2O2 + NADH + PPi | cytosol | 1.1.1.35, 1.3.3.6, 2.3.1.154, 2.3.1.16, 3.1.2.2, 4.2.1.17, 5.1.99.4, 6.2.1.- | ACAA1 or HSD17B10 or HADHA or ACOX3 or ACOT7 or ACOT8 or ACOT2 or ECHS1 or SLC27A1 or HSD17B4 or BAAT or HADHB or HADH or SLC27A2 or SLC27A3 or AASDH or ACOX1 or ACSF2 or SLC27A4 or ACAA2 or ACSF3 or ACOT4 or ACOT1 or AMACR | -
MAR01069 | 12,13-epoxy-(6Z,9Z)-octadecadienoic acid + ATP + CoA + 2 H2O + NAD+ + O2 -> 10,11-epoxy-(4Z,7Z)-hexadecadienoic acid + acetyl-CoA + AMP + 2 H+ + H2O2 + NADH + PPi | cytosol | 1.1.1.35, 1.3.3.6, 2.3.1.154, 2.3.1.16, 3.1.2.2, 4.2.1.17, 5.1.99.4, 6.2.1.- | ACAA1 or HSD17B10 or HADHA or ACOX3 or ACOT7 or ACOT8 or ACOT2 or ECHS1 or SLC27A1 or HSD17B4 or BAAT or HADHB or HADH or SLC27A2 or SLC27A3 or AASDH or ACOX1 or ACSF2 or SLC27A4 or ACAA2 or ACSF3 or ACOT4 or ACOT1 or AMACR | -
MAR01070 | 10,11-epoxy-(4Z,7Z)-hexadecadienoic acid + ATP + CoA + H+ + 2 H2O + NAD+ + O2 -> 8,9-epoxy-(5Z)-tetradecenoic acid + acetyl-CoA + AMP + H2O2 + NADH + PPi | cytosol | 1.1.1.35, 1.3.3.6, 2.3.1.154, 2.3.1.16, 3.1.2.2, 4.2.1.17, 5.1.99.4, 6.2.1.- | ACAA1 or HSD17B10 or HADHA or ACOX3 or ACOT7 or ACOT8 or ACOT2 or ECHS1 or SLC27A1 or HSD17B4 or BAAT or HADHB or HADH or SLC27A2 or SLC27A3 or AASDH or ACOX1 or ACSF2 or SLC27A4 or ACAA2 or ACSF3 or ACOT4 or ACOT1 or AMACR | -
MAR00955 | arachidonate + FADH2 + O2 -> 14,15-EET + FAD + H2O | cytosol | 1.14.14.1 | CYP3A43 or CYP2D6 or CYP3A5 or CYP2C18 or CYP2E1 or CYP2J2 or CYP19A1 or CYP1B1 or CYP2C9 or CYP2C8 or CYP1A1 or CYP1A2 or CYP4B1 or CYP2U1 or CYP3A4 or CYP3A7 or CYP2C19 or CYP2S1 or CYP4F11 or CYP4Z1 or CYP4F12 or CYP4X1 or CYP4F8 or CYP2B6 or CYP2F1 or CYP2A13 or CYP2A7 or CYP2A6 or CYP3A7-CYP3A51P | 8651708 Closed in the default model.
MAR00956 | arachidonate + FADH2 + O2 -> 14,15-EET + FAD + H2O | endoplasmic reticulum | 1.14.14.1 | CYP3A43 or CYP2D6 or CYP3A5 or CYP2C18 or CYP2E1 or CYP2J2 or CYP19A1 or CYP1B1 or CYP2C9 or CYP2C8 or CYP1A1 or CYP1A2 or CYP4B1 or CYP2U1 or CYP3A4 or CYP3A7 or CYP2C19 or CYP2S1 or CYP4F11 or CYP4Z1 or CYP4F12 or CYP4X1 or CYP4F8 or CYP2B6 or CYP2F1 or CYP2A13 or CYP2A7 or CYP2A6 or CYP3A7-CYP3A51P | 8651708
MAR00958 | arachidonate + O2 -> 5(S)-HPETE | cytosol | 1.13.11.34 | ALOX5 | 3118366, 3164719, 3006030
MAR00959 | 5(S)-HPETE -> H2O + leukotriene A4 | cytosol | 1.13.11.34 | ALOX5 | 3164719, 3118366, 3006030
MAR00960 | 5(S)-HPETE + 2 GSH -> 5(S)-HETE + GSSG + H2O | cytosol | 1.11.1.9 | GPX7 or PRDX6 or GPX8 or GPX4 or GPX2 or GPX6 or GPX3 or GPX5 or GPX1 | - Closed in the default model.
MAR00961 | 5(S)-HETE + 2 H+ + O2 -> H2O + leukotriene B4 | cytosol | 1.13.11.31 | ALOX12 | 1326548, 7929234 Closed in the default model.
Carbonyl Reductase (NADPH) | leukotriene B4 + NADP+ <-> 5-oxo-12-HETE + H+ + NADPH | cytosol | 1.1.1.184 | CBR1 or CBR3 | 1326548, 7929234
MAR00979 | 5-oxo-12-HETE <-> 5-oxo-6-trans-LTB4 | cytosol | - | - | 1326548, 7929234
MAR00980 | 5,12-DiHETE + NADP+ <-> 5-oxo-12-HETE + H+ + NADPH | cytosol | 1.1.1.184 | DHRS4 or CBR1 or CBR3 | 7929234, 1326548
Leukotriene-B4 20-Monooxygenase | H+ + leukotriene B4 + NADPH + O2 -> 5,12,20-TriHETE + H2O + NADP+ | cytosol | 1.14.13.30 | - | 10224163, 2377602, 9837935 Closed in the default model.
MAR00969 | 5(S)-HETE + H+ + NADPH + O2 -> 20-hydroxy-5S-HETE + H2O + NADP+ | cytosol | 1.14.13.30 | CYP4F11 or CYP4F22 or CYP4F2 or CYP4F8 or CYP4F3 | 7929234, 1326548
MAR00971 | 5(S)-HETE + 2 H+ + O2 -> 5,15-DiHETE + H2O | cytosol | 1.13.11.34 | ALOX5 | 1326548, 7929234
MAR00973 | 5(S)-HETE + NADP+ <-> 5-oxo-ETE + H+ + NADPH | cytosol | 1.1.1.184 | DHRS4 or CBR1 or CBR3 | 1326548, 7929234
MAR00976 | 5-oxo-ETE + 2 H+ + O2 -> 5-oxo-12-HETE + H2O | cytosol | 1.13.11.31 | ALOX12 | 7929234, 1326548 Closed in the default model.
Arachidonate 12-Lipoxygenase | 2 5-oxo-ETE + O2 -> 2 5-oxo-12-HETE | cytosol | 1.13.11.31 | ALOX12 | 1326548, 7929234
MAR00963 | 5(S)-HPETE + 2 GSH -> 5(S)-HETE + GSSG + H2O | mitochondria | 1.11.1.9 | GPX7 or PRDX6 or GPX8 or GPX4 or GPX2 or GPX6 or GPX3 or GPX5 or GPX1 | -
MAR00964 | 5(S)-HETE + 2 H+ + O2 -> H2O + leukotriene B4 | mitochondria | 1.13.11.31 | ALOX12 | 1326548, 7929234 Closed in the default model.
Carbonyl Reductase (NADPH) | leukotriene B4 + NADP+ <-> H+ + NADPH + 5-oxo-12-HETE | mitochondria | 1.1.1.184 | DHRS4 | 1326548, 7929234
Carbonyl Reductase (NADPH) | 5(S)-HETE + NADP+ <-> H+ + NADPH + 5-oxo-ETE | mitochondria | 1.1.1.184 | DHRS4 | 1326548, 7929234
Arachidonate 12-Lipoxygenase | O2 + 2 5-oxo-ETE -> 2 5-oxo-12-HETE | mitochondria | 1.13.11.31 | - | 1326548, 7929234
MAR00967 | 5(S)-HETE + 2 H+ + O2 -> H2O + leukotriene B4 | endoplasmic reticulum | 1.13.11.31 | ALOX12 | 1326548, 7929234 Closed in the default model.
MAR00981 | 5,12-DiHETE + H+ + NADPH + O2 -> 5,12,20-TriHETE + H2O + NADP+ | cytosol | 1.14.13.30 | CYP4F11 or CYP4F22 or CYP4F2 or CYP4F8 or CYP4F3 | 9837935, 2377602, 10224163
MAR00983 | arachidonate + O2 -> 15(S)-HPETE | cytosol | 1.13.11.33 | ALOX15 or ALOX15B | - Closed in the default model.
MAR00991 | 15(S)-HPETE <-> 15H-11,12-EETA | cytosol | 1.14.14.1 | CYP3A43 or CYP2D6 or CYP3A5 or CYP2C18 or CYP2E1 or CYP2J2 or CYP19A1 or CYP1B1 or CYP2C9 or CYP2C8 or CYP1A1 or CYP1A2 or CYP4B1 or CYP2U1 or CYP3A4 or CYP3A7 or CYP2C19 or CYP2S1 or CYP4F11 or CYP4Z1 or CYP4F12 or CYP4X1 or CYP4F8 or CYP2B6 or CYP2F1 or CYP2A13 or CYP2A7 or CYP2A6 | -
MAR00992 | 11,12,15-THETA <-> 15H-11,12-EETA + H2O | cytosol | 1.14.14.1 | CYP3A43 or CYP2D6 or CYP3A5 or CYP2C18 or CYP2E1 or CYP2J2 or CYP19A1 or CYP1B1 or CYP2C9 or CYP2C8 or CYP1A1 or CYP1A2 or CYP4B1 or CYP2U1 or CYP3A4 or CYP3A7 or CYP2C19 or CYP2S1 or CYP4F11 or CYP4Z1 or CYP4F12 or CYP4X1 or CYP4F8 or CYP2B6 or CYP2F1 or CYP2A13 or CYP2A7 or CYP2A6 | -
MAR00993 | 11h-14,15-EETA <-> 15(S)-HPETE | cytosol | 1.14.14.1 | CYP3A43 or CYP2D6 or CYP3A5 or CYP2C18 or CYP2E1 or CYP2J2 or CYP19A1 or CYP1B1 or CYP2C9 or CYP2C8 or CYP1A1 or CYP1A2 or CYP4B1 or CYP2U1 or CYP3A4 or CYP3A7 or CYP2C19 or CYP2S1 or CYP4F11 or CYP4Z1 or CYP4F12 or CYP4X1 or CYP4F8 or CYP2B6 or CYP2F1 or CYP2A13 or CYP2A7 or CYP2A6 | -
MAR01015 | 15(S)-HPETE + O2 -> 5,6-epoxytetraene + H2O2 | cytosol | 1.13.11.34 | ALOX5 | 9870464, 11323741
MAR01020 | 5,6-epoxytetraene + H2O <-> lipoxin B4 | cytosol | 3.3.2.9, 3.3.2.10 | EPHX2 or EPHX1 | 11323741, 9870464
MAR01025 | 5,6-epoxytetraene + H2O -> lipoxin A4 | cytosol | 3.3.2.9, 3.3.2.10 | EPHX2 or EPHX1 | 9870464, 11323741 Closed in the default model.
MAR00985 | arachidonate + O2 -> 15(S)-HPETE | nucleus | 1.13.11.33 | ALOX15 or ALOX15B | -
MAR01011 | 14,15-DiHETE <-> 15(S)-HPETE | nucleus | 1.13.11.31 | ALOX12 | 10224163
MAR01016 | 15(S)-HPETE + O2 -> 5,6-epoxytetraene + H2O2 | nucleus | 1.13.11.34 | ALOX5 | 9870464, 11323741
MAR01021 | 5,6-epoxytetraene + H2O <-> lipoxin B4 | nucleus | 3.3.2.9, 3.3.2.10 | EPHX2 or EPHX1 | 11323741, 9870464
MAR01026 | 5,6-epoxytetraene + H2O <-> lipoxin A4 | nucleus | 3.3.2.9, 3.3.2.10 | EPHX2 or EPHX1 | 9870464, 11323741
MAR00986 | arachidonate + O2 -> 15(S)-HPETE | endoplasmic reticulum | 1.13.11.33 | ALOX15 or ALOX15B | -
MAR01017 | 15(S)-HPETE + O2 -> 5,6-epoxytetraene + H2O2 | endoplasmic reticulum | 1.13.11.34 | ALOX5 | 9870464, 11323741
MAR01022 | 5,6-epoxytetraene + H2O <-> lipoxin B4 | endoplasmic reticulum | 3.3.2.9, 3.3.2.10 | EPHX2 or EPHX1 | 11323741, 9870464
MAR01027 | 5,6-epoxytetraene + H2O <-> lipoxin A4 | endoplasmic reticulum | 3.3.2.9, 3.3.2.10 | EPHX2 or EPHX1 | 9870464, 11323741
MAR00994 | 11,14,15-THETA <-> 11h-14,15-EETA + H2O | cytosol | 1.14.14.1 | CYP3A43 or CYP2D6 or CYP3A5 or CYP2C18 or CYP2E1 or CYP2J2 or CYP19A1 or CYP1B1 or CYP2C9 or CYP2C8 or CYP1A1 or CYP1A2 or CYP4B1 or CYP2U1 or CYP3A4 or CYP3A7 or CYP2C19 or CYP2S1 or CYP4F11 or CYP4Z1 or CYP4F12 or CYP4X1 or CYP4F8 or CYP2B6 or CYP2F1 or CYP2A13 or CYP2A7 or CYP2A6 | -
MAR00995 | arachidonate + H+ + NADPH + O2 -> 15(R)-HETE + H2O + NADP+ | cytosol | 1.14.99.1 | PTGS2 or PTGS1 | -
MAR00998 | 15(R)-HETE + O2 -> (5S,6S)-epoxy-(15R)-hydroxy-ETE + H2O | cytosol | 1.13.11.34 | ALOX5 | 11323741, 11323741, 9870464
MAR01002 | (5S,6S)-epoxy-(15R)-hydroxy-ETE + H2O <-> 15-epi-lipoxin A4 | cytosol | 3.3.2.9, 3.3.2.10 | EPHX2 or EPHX1 | 11323741, 9870464, 11323741
MAR01006 | (5S,6S)-epoxy-(15R)-hydroxy-ETE + H2O <-> 15-epi-lipoxin B4 | cytosol | 3.3.2.9, 3.3.2.10 | EPHX2 or EPHX1 | 11323741, 11323741, 9870464
MAR00997 | arachidonate + H+ + NADPH + O2 -> 15(R)-HETE + H2O + NADP+ | endoplasmic reticulum | 1.14.99.1 | PTGS2 or PTGS1 | -
MAR01000 | 15(R)-HETE + O2 -> (5S,6S)-epoxy-(15R)-hydroxy-ETE + H2O | endoplasmic reticulum | 1.13.11.34 | ALOX5 | 11323741, 11323741, 9870464
MAR01004 | (5S,6S)-epoxy-(15R)-hydroxy-ETE + H2O <-> 15-epi-lipoxin A4 | endoplasmic reticulum | 3.3.2.9, 3.3.2.10 | EPHX2 or EPHX1 | 11323741, 9870464, 11323741
MAR01008 | (5S,6S)-epoxy-(15R)-hydroxy-ETE + H2O <-> 15-epi-lipoxin B4 | endoplasmic reticulum | 3.3.2.9, 3.3.2.10 | EPHX2 or EPHX1 | 11323741, 11323741, 9870464
MAR01010 | 14,15-DiHETE -> 15(S)-HPETE | cytosol | 1.13.11.31 | ALOX12 | 10224163 Closed in the default model.
MAR01013 | 14,15-DiHETE + 2 H+ + O2 -> H2O + lipoxin B4 | cytosol | 1.13.11.34 | ALOX5 | 9870464, 11323741
MAR01014 | 14,15-DiHETE + 2 H+ + O2 -> H2O + lipoxin B4 | nucleus | 1.13.11.34 | ALOX5 | 9870464, 11323741
MAR01029 | arachidonate + O2 -> 12(S)-HPETE | cytosol | 1.13.11.31 | ALOX12 | - Closed in the default model.
MAR01037 | 12(S)-HPETE + 2 GSH -> 12(S)-HETE + GSSG + H2O | cytosol | 1.13.11.31 | ALOX12 | -
MAR01040 | 12(S)-HETE + NADP+ -> 12-oxoETE + H+ + NADPH | cytosol | - | - | -
MAR01071 | 12(S)-HETE + H+ + NADPH + O2 -> 12,20-diHETE + H2O + NADP+ | cytosol | 1.14.13.30 | CYP4F11 or CYP4F22 or CYP4F2 or CYP4F8 or CYP4F3 | 3040745
MAR01073 | 12(S)-HETE + 2 H+ + O2 -> 11,12-dihydroxy-(5E,7E,9E,14Z)-eicosatetraenoate + H2O | cytosol | 1.13.11.31 | ALOX12 | -
MAR01074 | 12(S)-HETE + H+ + NADH <-> 12-hetre + NAD+ | cytosol | 1.3.1.- | PTGR1 or HSD17B12 or TECRL | -
MAR01075 | 12(S)-HETE + 2 H+ + O2 -> H2O + leukotriene B4 | cytosol | 1.13.11.34 | ALOX5 | 9837935, 2377602, 10224163
MAR01041 | 12(S)-HPETE <-> hepoxilin B3 | cytosol | 5.4.4.- | - | -
MAR01042 | H2O + hepoxilin B3 <-> trioxilin B3 | cytosol | - | - | -
MAR01043 | 12(S)-HPETE <-> hepoxilin A3 | cytosol | 1.11.1.9 | GPX7 or PRDX6 or GPX8 or GPX4 or GPX2 or GPX6 or GPX3 or GPX5 or GPX1 | 9837935, 3942774, 2377602, 10224163
MAR01050 | GSH + hepoxilin A3 <-> hepoxilin A3-c | cytosol | 2.5.1.18 | MGST1 or GSTO2 or GSTP1 or MGST2 or GSTT2 or GSTZ1 or GSTT2B or GSTM1 or GSTM5 or GSTM3 or MGST3 or PTGES or GSTO1 or HPGDS or GSTM4 or GSTA4 or GSTA3 or GSTA5 or GSTK1 or GSTM2 or GSTA1 or GSTA2 | 9755286
MAR01055 | H2O + hepoxilin A3 <-> trioxilin A3 | cytosol | 3.3.2.9, 3.3.2.10 | EPHX2 or EPHX1 | 3942774
MAR01059 | H+ + hepoxilin A3 + NADPH + O2 -> 20-OH-hepoxilin A3 + H2O + NADP+ | cytosol | 1.14.13.30 | CYP4F11 or CYP4F22 or CYP4F2 or CYP4F8 or CYP4F3 | 9837935, 2377602, 10224163
MAR01030 | arachidonate + O2 -> 12(S)-HPETE | extracellular | 1.13.11.31 | ALOX12 | - Closed in the default model.
MAR01045 | 12(S)-HPETE <-> hepoxilin A3 | extracellular | 1.11.1.9 | GPX7 or PRDX6 or GPX8 or GPX4 or GPX2 or GPX6 or GPX3 or GPX5 or GPX1 | 9837935, 3942774, 2377602, 10224163
MAR01033 | arachidonate + O2 -> 12(S)-HPETE | endoplasmic reticulum | 1.13.11.31 | ALOX12 | -
MAR01039 | 12(S)-HPETE + 2 GSH -> 12(S)-HETE + GSSG + H2O | endoplasmic reticulum | 1.13.11.31 | ALOX12 | -
MAR01072 | 12(S)-HETE + H+ + NADPH + O2 -> 12,20-diHETE + H2O + NADP+ | endoplasmic reticulum | 1.14.13.30 | CYP4F11 or CYP4F22 or CYP4F2 or CYP4F8 or CYP4F3 | 3040745
MAR01077 | 12(S)-HETE + 2 H+ + O2 -> H2O + leukotriene B4 | endoplasmic reticulum | 1.13.11.34 | ALOX5 | 9837935, 2377602, 10224163
MAR01049 | 12(S)-HPETE <-> hepoxilin A3 | endoplasmic reticulum | 1.11.1.9 | GPX7 or PRDX6 or GPX8 or GPX4 or GPX2 or GPX6 or GPX3 or GPX5 or GPX1 | 9837935, 3942774, 2377602, 10224163
MAR01057 | H2O + hepoxilin A3 <-> trioxilin A3 | endoplasmic reticulum | 3.3.2.9, 3.3.2.10 | EPHX2 or EPHX1 | 3942774
MAR01061 | H+ + hepoxilin A3 + NADPH + O2 -> 20-OH-hepoxilin A3 + H2O + NADP+ | endoplasmic reticulum | 1.14.13.30 | CYP4F11 or CYP4F22 or CYP4F2 or CYP4F8 or CYP4F3 | 9837935, 2377602, 10224163
MAR01062 | arachidonate + O2 -> 8(S)-HPETE | cytosol | 1.13.11.31 | ALOX12 | -
MAR01063 | 8(S)-HPETE + 2 GSH -> 8(S)-HETE + GSSG + H2O | cytosol | 1.13.11.31 | ALOX12 | -
MAR01064 | arachidonate + O2 -> (11R)-HPETE | cytosol | 1.13.11.31 | ALOX12 | -
MAR03015 | arachidonyl-CoA + H2O -> arachidonate + CoA + H+ | peroxisome | 3.1.2.2, 3.1.2.22 | ACOT7 or ACOT2 or PPT1 or BAAT or ACOT4 or ACOT1 or ACOT6 or PPT2 or EGFL8 | 10092594, 6151837 Closed in the default model.
MAR00987 | arachidonate + O2 -> 15(S)-HPETE | peroxisome | 1.13.11.33 | ALOX15 or ALOX15B | -
MAR01018 | 15(S)-HPETE + O2 -> 5,6-epoxytetraene + H2O2 | peroxisome | 1.13.11.34 | ALOX5 | 9870464, 11323741
MAR01023 | 5,6-epoxytetraene + H2O <-> lipoxin B4 | peroxisome | 3.3.2.9, 3.3.2.10 | EPHX2 or EPHX1 | 11323741, 9870464
MAR01028 | 5,6-epoxytetraene + H2O <-> lipoxin A4 | peroxisome | 3.3.2.9, 3.3.2.10 | EPHX2 or EPHX1 | 9870464, 11323741
MAR00996 | arachidonate + H+ + NADPH + O2 -> 15(R)-HETE + H2O + NADP+ | peroxisome | 1.14.99.1 | PTGS2 or PTGS1 | -
MAR00999 | 15(R)-HETE + O2 -> (5S,6S)-epoxy-(15R)-hydroxy-ETE + H2O | peroxisome | 1.13.11.34 | ALOX5 | 11323741, 11323741, 9870464
MAR01003 | (5S,6S)-epoxy-(15R)-hydroxy-ETE + H2O <-> 15-epi-lipoxin A4 | peroxisome | 3.3.2.9, 3.3.2.10 | EPHX2 or EPHX1 | 11323741, 9870464, 11323741
MAR01007 | (5S,6S)-epoxy-(15R)-hydroxy-ETE + H2O <-> 15-epi-lipoxin B4 | peroxisome | 3.3.2.9, 3.3.2.10 | EPHX2 or EPHX1 | 11323741, 11323741, 9870464
MAR01034 | arachidonate + O2 -> 12(S)-HPETE | peroxisome | 1.13.11.31 | ALOX12 | -
MAR01048 | 12(S)-HPETE <-> hepoxilin A3 | peroxisome | 1.11.1.9 | GPX7 or PRDX6 or GPX8 or GPX4 or GPX2 or GPX6 or GPX3 or GPX5 or GPX1 | 9837935, 3942774, 2377602, 10224163
MAR01054 | GSH + hepoxilin A3 <-> hepoxilin A3-c | peroxisome | 2.5.1.18 | MGST1 or GSTO2 or GSTP1 or MGST2 or GSTT2 or GSTZ1 or GSTT2B or GSTM1 or GSTM5 or GSTM3 or MGST3 or PTGES or GSTO1 or HPGDS or GSTM4 or GSTA4 or GSTA3 or GSTA5 or GSTK1 or GSTM2 or GSTA1 or GSTA2 | 9755286
MAR01058 | H2O + hepoxilin A3 <-> trioxilin A3 | peroxisome | 3.3.2.9, 3.3.2.10 | EPHX2 or EPHX1 | 3942774

Genes: CYP3A43, CYP2D6, CYP3A5, CYP2C18, CYP2E1, CYP2J2, CYP19A1, CYP1B1, CYP2C9, CYP2C8, CYP1A1, CYP1A2, CYP4B1, CYP2U1, CYP3A4, CYP3A7, CYP2C19, CYP2S1, CYP4F11, CYP4Z1, CYP4F12, CYP4X1, CYP4F8, CYP2B6, CYP2F1, CYP2A13, CYP2A7, CYP2A6, CYP3A7-CYP3A51P, CYP4A22, CYP4A11, EPHX2, EPHX1, ALOX5, GPX7, PRDX6, GPX8, GPX4, GPX2, GPX6, GPX3, GPX5, GPX1, ALOX12, CYP4F22, CYP4F2, CYP4F3, DHRS4, CBR1, CBR3, ALOX15, ALOX15B, PTGS2, PTGS1, MGST1, GSTO2, GSTP1, MGST2, GSTT2, GSTZ1, GSTT2B, GSTM1, GSTM5, GSTM3, MGST3, PTGES, GSTO1, HPGDS, GSTM4, GSTA4, GSTA3, GSTA5, GSTK1, GSTM2, GSTA1, GSTA2, ACAA1, HSD17B10, HADHA, ACOX3, ACOT7, ACOT8, ACOT2, ECHS1, SLC27A1, HSD17B4, BAAT, HADHB, HADH, SLC27A2, SLC27A3, AASDH, ACOX1, ACSF2, SLC27A4, ACAA2, ACSF3, ACOT4, ACOT1, AMACR, PTGR1, HSD17B12, TECRL, PPT1, ACOT6, PPT2, EGFL8

Subsystem: Arachidonic acid metabolism